NAD Salvage (SMP0405275)

Organism: Bacteroides sp. 4_1_36
Category: Metabolite Pathway / Metabolic
Propagated by homology from SMP0000850

Summary:
NAD molecules have a relatively short half-life. NAD can be degraded by enzymes, and the degraded NAD molecule can be recouped by NAD salvage cycles. NAD salvage cycles can be used for recycling degraded NAD products such as nicotinamide and nicotinamide D-ribonucleotide. NAD salvage cycles can also be used for absorption of exogenous NAD+. NAD reacts spontaneously with water resulting in the release of hydrogen ion, AMP and beta-nicotinamide D-ribonucleotide. This enzyme can either interact spontaneously with water resulting in the release of D-ribofuranose 5-phosphate, hydrogen ion and Nacinamide. On the other hand beta-nicotinamide D-ribonucleotide can also react with water through NMN amidohydrolase resulting in ammonium, and Nicotinate beta-D-ribonucleotide. Also it can interact with water spontaneously resulting in the release of phosphate resulting in a Nicotinamide riboside. Niacinamide interacts with water through a nicotinamidase resulting in a release of ammonium and nicotinic acid. Nicotinic acid interacts with water and phosphoribosyl pyrophosphate through an ATP driven nicotinate phosphoribosyltransferase resulting in the release of ADP, pyrophosphate and phosphate and nicotinate beta-D-ribonucleotide. Nicotinamide riboside interacts with an ATP driven NadR DNA-binding transcriptional repressor and NMN adenylyltransferase (Escherichia coli) resulting in a ADP, hydrogen ion and beta-nicotinamide D-ribonucleotide. The latter interacts with ATP and hydrogen ions through NadR DNA-binding transcriptional repressor and NMN adenylyltransferase resulting in pyrophosphate and NAD. Nicotinate beta-D-ribonucleotide is adenylated through the interaction with ATP and a hydrogen ion through a nicotinate-mononucleotide adenylyltransferase resulting in pyrophosphate and Nicotinic acid adenine dinucleotide. Nicotinic acid adenine dinucleotide interacts with L-glutamine and water through an ATP driven NAD synthease, NH3-dependent resulting in AMP, pyrophosphate, hydrogen ion, L-glutamic acid and NAD.